Lactobacillus hokkaidonensis strain DSM 26202 (Tjmoutinho/Lactobacillus): Drug metabolism - cytochrome P450
Organism: Paucilactobacillus hokkaidonensis
3 reactions and 7 genes.
The model file names no subsystems; reactions are grouped by the subsystem or pathway that their identifiers have in BiGG, VMH, KEGG or MetaCyc, so a group may be only a fragment of its pathway.

1. 4-hydroxy-5-phenyltetrahydro-1,3-oxazin-2-one:NAD+ oxidoreductase (rxn11838_c), EC 1.1.1.1
   NAD + 4-Hydroxy-5-phenyltetrahydro-1,3-oxazin-2-one ⇌ NADH + H+ + 5-Phenyl-1,3-oxazinane-2,4-dione  (cytosol)
   Genes: 1193095_._8_._peg_._10 or 1193095_._8_._peg_._1195 or 1193095_._8_._peg_._1930 or 1193095_._8_._peg_._2238 or 1193095_._8_._peg_._2262 or 1193095_._8_._peg_._2271 or 1193095_._8_._peg_._848

2. alcophosphamide:NAD+ oxidoreductase (rxn11809_c), EC 1.1.1.1
   NADH + H+ + Aldophosphamide ⇌ NAD + Alcophosphamide  (cytosol)
   Genes: 1193095_._8_._peg_._10 or 1193095_._8_._peg_._1195 or 1193095_._8_._peg_._1930 or 1193095_._8_._peg_._2238 or 1193095_._8_._peg_._2262 or 1193095_._8_._peg_._2271 or 1193095_._8_._peg_._848

3. 2-phenyl-1,3-propanediol monocarbamate:NAD+ oxidoreductase (rxn11834_c), EC 1.1.1.1
   NAD + 2-Phenyl-1,3-propanediol monocarbamate ⇌ NADH + H+ + 3-Carbamoyl-2-phenylpropionaldehyde  (cytosol)
   Genes: 1193095_._8_._peg_._10 or 1193095_._8_._peg_._1195 or 1193095_._8_._peg_._1930 or 1193095_._8_._peg_._2238 or 1193095_._8_._peg_._2262 or 1193095_._8_._peg_._2271 or 1193095_._8_._peg_._848